Galactose Degradation/Leloir Pathway (SMP0453464)

Organism: Schlesneria paludicola DSM 18645
Category: Metabolite Pathway / Metabolic
Propagated by homology from SMP0000903

Description
The degradation of galactose, also known as Leloir pathway, requires 3 main enzymes once Beta-D-galactose has been converted to galactose through an Aldose-1-epimerase. These are: galactokinase , galactose-1-phosphate uridylyltransferase and UDP-glucose 4-epimerase. Beta-D-galactose can be uptaken from the environment through a galactose proton symporter. It can also be produced by lactose degradation involving a lactose permease to uptake lactose from the environment and a beta-galactosidase to turn lactose into Beta-D-galactose. Galactose is degraded through the following process: Beta-D-galactose is introduced into the cytoplasm through a galactose proton symporter, or it can be synthesized from an alpha lactose that is introduced into the cytoplasm through a lactose permease. Alpha lactose interacts with water through a beta-galactosidase resulting in a beta-D-glucose and beta-D-galactose. Beta-D-galactose is isomerized into D-galactose. D-Galactose undergoes phosphorylation through a galactokinase, hence producing galactose 1 phosphate. On the other side of the pathway, a gluose-1-phosphate (product of the interaction of alpha-D-glucose 6-phosphate with a phosphoglucomutase resulting in a alpha-D-glucose-1-phosphate, an isomer of Glucose 1-phosphate, or an isomer of Beta-D-glucose 1-phosphate) interacts with UTP and a hydrogen ion in order to produce a uridine diphosphate glucose. This is followed by the interaction of galactose-1-phosphate with an established amount of uridine diphosphate glucose through a galactose-1-phosphate uridylyltransferase, which in turn output a glucose-1-phosphate and a uridine diphosphate galactose. The glucose -1-phosphate is transformed into a uridine diphosphate glucose through UTP--glucose-1-phosphate uridylyltransferase. The product, uridine diphosphate glucose, can undergo a reversible reaction in which it can be turned into uridine diphosphategalactose through an UDP-glucose 4-epimerase, and so the cycle can keep going as long as more lactose or galactose is imported into the cell.